Cardiolipin Biosynthesis CL(8:0/18:0/a-21:0/23:0) (PW325531)

Organism: Mus musculus
Category: Metabolic
Propagated by homology from PW241254

Summary
Cardiolipin (CL) is an important component of the inner mitochondrial membrane where it constitutes about 20% of the total lipid composition. It is essential for the optimal function of numerous enzymes that are involved in mitochondrial energy metabolism (Wikipedia). Cardiolipin biosynthesis occurs mainly in the mitochondria, but there also exists an alternative synthesis route for CDP-diacylglycerol that takes place in the endoplasmic reticulum. This second route may supplement this pathway. All membrane-localized enzymes are coloured dark green in the image. First, dihydroxyacetone phosphate (or glycerone phosphate) from glycolysis is used by the cytosolic enzyme glycerol-3-phosphate dehydrogenase [NAD(+)] to synthesize sn-glycerol 3-phosphate. Second, the mitochondrial outer membrane enzyme glycerol-3-phosphate acyltransferase esterifies an acyl-group to the sn-1 position of sn-glycerol 3-phosphate to form 1-acyl-sn-glycerol 3-phosphate (lysophosphatidic acid or LPA). Third, the enzyme 1-acyl-sn-glycerol-3-phosphate acyltransferase converts LPA into phosphatidic acid (PA or 1,2-diacyl-sn-glycerol 3-phosphate) by esterifying an acyl-group to the sn-2 position of the glycerol backbone. PA is then transferred to the inner mitochondrial membrane to continue cardiolipin synthesis. Fourth, magnesium-dependent phosphatidate cytidylyltransferase catalyzes the conversion of PA into CDP-diacylglycerol. Fifth, CDP-diacylglycerol--glycerol-3-phosphate 3-phosphatidyltransferase synthesizes phosphatidylglycerophosphate (PGP). Sixth, phosphatidylglycerophosphatase and protein-tyrosine phosphatase dephosphorylates PGP to form phosphatidylglycerol (PG). Last, cardiolipin synthase catalyzes the synthesis of cardiolipin by transferring a phosphatidyl group from a second CDP-diacylglycerol to PG. It requires a divalent metal cation cofactor.

Reactions among these elements
1. Dihydroxyacetone phosphate + NADH => Glycerol 3-phosphate + NAD; catalyst: Glycerol-3-phosphate dehydrogenase [NAD(+)], cytoplasmic (Gpd1)
2. Octanoyl-CoA + Glycerol 3-phosphate => Coenzyme A + LysoPA(8:0/0:0); catalyst: Glycerol-3-phosphate acyltransferase (Gpam)
3. LysoPA(8:0/0:0) + Stearoyl-CoA => Coenzyme A + PA(8:0/18:0); catalyst: 1-Acyl-sn-glycerol-3-phosphate acyltransferase epsilon

Proteins
Glycerol-3-phosphate dehydrogenase [NAD(+)], cytoplasmic (Gpd1, P13707); Glycerol-3-phosphate dehydrogenase [NAD(+)], cytoplasmic (Gpd1, Q5DTS5); 1-Acyl-sn-glycerol-3-phosphate acyltransferase epsilon (Agpat5, Q9D1E8); 1-acyl-sn-glycerol-3-phosphate acyltransferase epsilon (Agpat5, Q8CGN6); Phosphatidate cytidylyltransferase 2 (Cds2, Q99L43); Phosphatidate cytidylyltransferase 2 (Cds2, Q6NSU1); CDP-diacylglycerol--glycerol-3-phosphate 3-phosphatidyltransferase, mitochondrial (Pgs1, Q8BHF7); CDP-diacylglycerol--glycerol-3-phosphate 3-phosphatidyltransferase, mitochondrial (Pgs1, Q8R4R7); Phosphatidylglycerophosphatase and protein-tyrosine phosphatase 1 (Ptpmt1, Q66GT5); Phosphatidylglycerophosphatase and protein-tyrosine phosphatase 1 (Ptpmt1, Q9D622); Glycerol-3-phosphate acyltransferase; Cardiolipin synthase

Genes in the diagram
Gpam, Crls1

Metabolites
Coenzyme A; Cytidine monophosphate; Cytidine triphosphate; Dihydroxyacetone phosphate; Glycerol 3-phosphate; Hydrogen Ion; LysoPA(8:0/0:0); NAD; NADH; Octanoyl-CoA; PA(8:0/18:0); PG(16:0/16:0); Phosphate; Pyrophosphate; Stearoyl-CoA; Water